Tryptophan metabolism in Escherichia coli O26 H11 str CVM10030
Subsystem of AGORA2 Escherichia coli O26 H11 str CVM10030, a genome-scale metabolic model of Escherichia coli O26 H11 str CVM10030, version 2.01. It holds 11 reactions and 12 genes.

1. Acetyl Coenzyme A C-Acetyltransferase (ACACT1r), EC 2.3.1.9
   2 Acetyl-CoA <-> Acetoacetyl-CoA + CoA  (cytosol)
   Genes: (BC46_RS11025 or BC46_RS20945) or (BC46_RS16535 or BC46_RS11025 or BC46_RS20945)
   Rhea 21039; KEGG R00238; MetaNetX MNXR95194

2. anthranilate synthase (ANS), EC 4.1.3.27
   chorismate + L-glutamine -> anthranilate + L-glutamate + H+ + Pyruvate  (cytosol)
   Genes: 1165952.3.278_2_5.peg or 1165952.3.279_1.peg
   MetaNetX MNXR32743

3. anthranilate phosphoribosyltransferase (ANPRT), EC 2.4.2.18
   anthranilate + 5-Phospho-alpha-D-ribose 1-diphosphate -> Diphosphate + N-(5-Phospho-D-ribosyl)anthranilate  (cytosol)
   Genes: 1165952.3.278_2_5.peg
   MetaNetX MNXR68365

4. phosphoribosylanthranilate isomerase (PRAI), EC 5.3.1.24
   N-(5-Phospho-D-ribosyl)anthranilate <-> 1-(2-Carboxyphenylamino)-1-deoxy-D-ribulose 5-phosphate  (cytosol)
   Genes: 1165952.3.277_9_6.peg
   MetaNetX MNXR4422

5. indole-3-glycerol-phosphate synthase (IGPS), EC 4.1.1.48
   1-(2-Carboxyphenylamino)-1-deoxy-D-ribulose 5-phosphate + H+ -> C-(3-Indolyl)-glycerol 3-phosphate + CO2 + H2O  (cytosol)
   Genes: 1165952.3.277_9_6.peg
   MetaNetX MNXR3091

6. tryptophan synthase (indoleglycerol phosphate) (TRPS1), EC 4.2.1.20
   C-(3-Indolyl)-glycerol 3-phosphate + L-serine -> Glyceraldehyde 3-phosphate + H2O + L-tryptophan  (cytosol)
   Genes: 1165952.3.275_10.peg or 1165952.3.276_11.peg
   MetaNetX MNXR7565

7. (1S,2R)-1-C-(indol-3-yl)glycerol 3-phosphate (TRPS3r), EC 4.2.1.20
   C-(3-Indolyl)-glycerol 3-phosphate <-> Glyceraldehyde 3-phosphate + Indole  (cytosol)
   Genes: BC46_RS25925 and BC46_RS25920
   MetaNetX MNXR9546

8. tryptophan synthase (indole) (TRPS2), EC 4.2.1.122, 4.2.1.20
   Indole + L-serine -> H2O + L-tryptophan  (cytosol)
   Genes: BC46_RS25925 and BC46_RS25920

9. Tryptophan 2-monooxygenase (L_TRPCOO), EC 1.13.12.3
   O2 + L-tryptophan -> CO2 + H2O + Indole-3-acetamide  (cytosol)
   MetaNetX MNXR7538

10. Tryptophanase (L-tryptophan) irreversible (TRPAS2i)
   H2O + L-tryptophan -> Indole + Ammonium + Pyruvate  (cytosol)

11. anthranilate synthase 2 (ANS2), EC 4.1.3.27
   chorismate + Ammonium -> anthranilate + H2O + H+ + Pyruvate  (cytosol)
   Genes: BC46_RS25905 and BC46_RS25910
   MetaNetX MNXR81688